A KEGG organism pathway
Organism: Helicobacter pylori Rif1 (Prokaryotes > Bacteria > Campylobacterota > Helicobacter) (part 2 of 4)
Derived from the reference map by orthology, which does not show that the pathway is active here.

[Reaction sequence 21]
2) D-Glucono-1,5-lactone 6-phosphate <=> 6-Phospho-D-gluconate. D-Glucono-1,5-lactone 6-phosphate + H2O <=> 6-Phospho-D-gluconate (R02035, EC 3.1.1.31). Catalysed by 6-phosphogluconolactonase: C695_05690.
3) 6-Phospho-D-gluconate <=> 2-Dehydro-3-deoxy-6-phospho-D-gluconate. 6-Phospho-D-gluconate <=> 2-Dehydro-3-deoxy-6-phospho-D-gluconate + H2O (R02036, EC 4.2.1.12). Catalysed by phosphogluconate dehydratase: C695_05680.
4) 2-Dehydro-3-deoxy-6-phospho-D-gluconate <=> D-Glyceraldehyde 3-phosphate + Pyruvate (R05605, EC 4.1.2.14). Catalysed by 2-dehydro-3-deoxyphosphogluconate aldolase / (4S)-4-hydroxy-2-oxoglutarate aldolase: C695_05675.

[Reaction sequence 22 (genes listed for only part of it)]
1) Acetyl-CoA <=> Malonyl-CoA. ATP + Acetyl-CoA + HCO3- <=> ADP + Orthophosphate + Malonyl-CoA (R00742, EC 6.4.1.2). Catalysed by acetyl-CoA carboxylase, biotin carboxylase subunit: C695_01880; acetyl-CoA carboxylase carboxyl transferase subunit alpha: C695_02875; acetyl-CoA carboxylase carboxyl transferase subunit beta: C695_04895; acetyl-CoA carboxylase biotin carboxyl carrier protein: C695_01885.
2) Malonyl-CoA <=> Malonyl-[acyl-carrier protein]. Malonyl-CoA + Acyl-carrier protein <=> CoA + Malonyl-[acyl-carrier protein] (R01626, EC 2.3.1.39). Catalysed by [acyl-carrier-protein] S-malonyltransferase: C695_00440.
3) From the substrate of step 1: Acetyl-CoA <=> Acetyl-[acyl-carrier protein]. Reaction R01624. No gene is listed for this step.
4) Acetyl-[acyl-carrier protein] + Malonyl-[acyl-carrier protein] <=> Acetoacetyl-[acp]. Reaction R04355 (C695_02880), as in step 1 of reaction sequence 1.
Alternative to steps 3-4: Acetyl-CoA + Malonyl-[acyl-carrier protein] <=> Acetoacetyl-[acp]. Acetyl-CoA + Malonyl-[acyl-carrier protein] <=> Acetoacetyl-[acp] + CoA + CO2 (R10707, EC 2.3.1.180). Catalysed by 3-oxoacyl-[acyl-carrier-protein] synthase III: C695_01005.

[Reaction sequence 23]
1) 5-(2-Hydroxyethyl)-4-methylthiazole <=> 4-Methyl-5-(2-phosphooxyethyl)thiazole. ATP + 5-(2-Hydroxyethyl)-4-methylthiazole <=> ADP + 4-Methyl-5-(2-phosphooxyethyl)thiazole (R04448, EC 2.7.1.50). Catalysed by hydroxyethylthiazole kinase: C695_04340.
2) New starting compound: 4-Amino-5-hydroxymethyl-2-methylpyrimidine <=> 4-Amino-2-methyl-5-(phosphooxymethyl)pyrimidine. ATP + 4-Amino-5-hydroxymethyl-2-methylpyrimidine <=> ADP + 4-Amino-2-methyl-5-(phosphooxymethyl)pyrimidine (R03471, EC 2.7.1.49). Catalysed by hydroxymethylpyrimidine/phosphomethylpyrimidine kinase: C695_04335.
3) 4-Amino-2-methyl-5-(phosphooxymethyl)pyrimidine <=> 4-Amino-5-hydroxymethyl-2-methylpyrimidine diphosphate. ATP + 4-Amino-2-methyl-5-(phosphooxymethyl)pyrimidine <=> ADP + 4-Amino-5-hydroxymethyl-2-methylpyrimidine diphosphate (R04509, EC 2.7.4.7). Catalysed by hydroxymethylpyrimidine/phosphomethylpyrimidine kinase: C695_04335.
4) 4-Amino-5-hydroxymethyl-2-methylpyrimidine diphosphate + 4-Methyl-5-(2-phosphooxyethyl)thiazole <=> Thiamin monophosphate. 4-Amino-5-hydroxymethyl-2-methylpyrimidine diphosphate + 4-Methyl-5-(2-phosphooxyethyl)thiazole <=> Diphosphate + Thiamin monophosphate (R03223, EC 2.5.1.3). Catalysed by thiamine-phosphate pyrophosphorylase: thiE (C695_04330).

[Reaction sequence 24]
1) alpha-D-Glucose <=> alpha-D-Glucose 6-phosphate. ATP + alpha-D-Glucose <=> ADP + alpha-D-Glucose 6-phosphate (R01786, EC 2.7.1.2). Catalysed by glucokinase: glk (C695_05695).
2) alpha-D-Glucose 6-phosphate <=> D-Glucose 1-phosphate. D-Glucose 1-phosphate <=> alpha-D-Glucose 6-phosphate (R00959, EC 5.4.2.2). Catalysed by phosphomannomutase / phosphoglucomutase: C695_06600.
3) D-Glucose 1-phosphate <=> UDP-glucose. UTP + D-Glucose 1-phosphate <=> Diphosphate + UDP-glucose (R00289, EC 2.7.7.9). Catalysed by UTP--glucose-1-phosphate uridylyltransferase: C695_03345.

[Reaction sequence 25]
1) Phosphatidate <=> CDP-diacylglycerol. CTP + Phosphatidate <=> Diphosphate + CDP-diacylglycerol (R01799, EC 2.7.7.41). Catalysed by phosphatidate cytidylyltransferase: C695_01085.
2) CDP-diacylglycerol <=> Phosphatidylserine. CDP-diacylglycerol + L-Serine <=> CMP + Phosphatidylserine (R01800, EC 2.7.8.8). Catalysed by CDP-diacylglycerol---serine O-phosphatidyltransferase: C695_05540.
3) Phosphatidylserine <=> Phosphatidylethanolamine. Phosphatidylserine <=> Phosphatidylethanolamine + CO2 (R02055, EC 4.1.1.65). Catalysed by phosphatidylserine decarboxylase: C695_07015.

[Reaction sequence 26]
1) L-Serine <=> O-Acetyl-L-serine. L-Serine + Acetyl-CoA <=> O-Acetyl-L-serine + CoA (R00586, EC 2.3.1.30). Catalysed by serine O-acetyltransferase: C695_06275.
2) O-Acetyl-L-serine + Hydrogen sulfide <=> L-Cysteine. O-Acetyl-L-serine + Hydrogen sulfide <=> L-Cysteine + Acetate (R00897, EC 2.5.1.47). Catalysed by cysteine synthase: C695_00525.

[Reaction sequence 27]
1) L-Proline <=> (S)-1-Pyrroline-5-carboxylate. L-Proline + Quinone <=> (S)-1-Pyrroline-5-carboxylate + Hydroquinone (R01253, EC 1.5.5.2). Catalysed by RHH-type transcriptional regulator, proline utilization regulon repressor / proline dehydrogenase / delta 1-pyrroline-5-carboxylate dehydrogenase: C695_00265.
2) (S)-1-Pyrroline-5-carboxylate <=> L-Glutamate 5-semialdehyde. L-Glutamate 5-semialdehyde <=> (S)-1-Pyrroline-5-carboxylate + H2O (R03314). Non-enzymatic.
3) L-Glutamate 5-semialdehyde <=> L-Glutamate. L-Glutamate 5-semialdehyde + NADP+ + H2O <=> L-Glutamate + NADPH + H+ (R13148, EC 1.2.1.88). Catalysed by RHH-type transcriptional regulator, proline utilization regulon repressor / proline dehydrogenase / delta 1-pyrroline-5-carboxylate dehydrogenase: C695_00265.

[Reaction sequence 28]
1) GDP-mannose <=> GDP-4-dehydro-6-deoxy-D-mannose. GDP-mannose <=> GDP-4-dehydro-6-deoxy-D-mannose + H2O (R00888, EC 4.2.1.47). Catalysed by GDPmannose 4,6-dehydratase: C695_00200.
2) GDP-4-dehydro-6-deoxy-D-mannose <=> GDP-L-fucose. GDP-L-fucose + NADP+ <=> GDP-4-dehydro-6-deoxy-D-mannose + NADPH + H+ (R05692, EC 1.1.1.271). Catalysed by GDP-L-fucose synthase: C695_00205.

[Reaction sequence 29 (genes listed for only part of it)]
1) Acetyl-CoA + Oxaloacetate <=> Citrate. Reaction R00351 (gltA), as in step 1 of reaction sequence 6.
2) Citrate <=> Isocitrate. Reaction R01325 (C695_04005), as in step 2 of reaction sequence 6. Then: Reaction R01900 (C695_04005), as in step 2 of reaction sequence 6. Alternatively: Reaction R01324 (C695_04005), as in step 2 of reaction sequence 6.
3) Isocitrate <=> 2-Oxoglutarate. Reaction R01899 (C695_00125), as in step 3 of reaction sequence 6. Then: Reaction R00268 (C695_00125), as in step 3 of reaction sequence 6. Alternatively: Reaction R00267 (C695_00125), as in step 3 of reaction sequence 6.
4) 2-Oxoglutarate + Enzyme N6-(lipoyl)lysine => [Dihydrolipoyllysine-residue succinyltransferase] S-succinyldihydrolipoyllysine. Reaction R00621 then R03316 or R01700. No gene is listed for this step.
5) [Dihydrolipoyllysine-residue succinyltransferase] S-succinyldihydrolipoyllysine => Succinyl-CoA + Enzyme N6-(dihydrolipoyl)lysine. Reaction R02570. No gene is listed for this step.
6) Enzyme N6-(dihydrolipoyl)lysine <=> Enzyme N6-(lipoyl)lysine. Reaction R07618. No gene is listed for this step.
Alternative to steps 4-5: 2-Oxoglutarate <=> Succinyl-CoA. 2 Reduced ferredoxin + Succinyl-CoA + CO2 + 2 H+ <=> 2 Oxidized ferredoxin + 2-Oxoglutarate + CoA (R01197, EC 1.2.7.11, 1.2.7.3). Catalysed by 2-oxoglutarate/2-oxoacid ferredoxin oxidoreductase subunit alpha: oorA (C695_03045); 2-oxoglutarate/2-oxoacid ferredoxin oxidoreductase subunit beta: oorB (C695_03050); 2-oxoglutarate ferredoxin oxidoreductase subunit delta: oorD (C695_03040); 2-oxoglutarate ferredoxin oxidoreductase subunit gamma: oorC (C695_03055).
7) Succinyl-CoA <=> Succinate. Reaction R00405 or R00432 or R00727 or R10343. No gene is listed for this step.
8) Succinate <=> Fumarate. Quinone + Succinate <=> Hydroquinone + Fumarate (R02164, EC 1.3.5.1). Catalysed by succinate dehydrogenase flavoprotein subunit: C695_00955; succinate dehydrogenase iron-sulfur subunit: frdB (C695_00950); succinate dehydrogenase subunit C: C695_00960.
9) Fumarate <=> (S)-Malate. (S)-Malate <=> Fumarate + H2O (R01082, EC 4.2.1.2). Catalysed by fumarate hydratase, class II: fumC (C695_06850).
10) (S)-Malate <=> Oxaloacetate. (S)-Malate + Quinone <=> Oxaloacetate + Hydroquinone (R00361, EC 1.1.5.4). Catalysed by malate dehydrogenase (quinone): C695_00420.

[Reaction sequence 30 (genes listed for only part of it)]
1) CO2 + D-Ribulose 1,5-bisphosphate <=> 3-Phospho-D-glycerate. Reaction R00024. No gene is listed for this step.
2) 3-Phospho-D-glycerate <=> 3-Phospho-D-glyceroyl phosphate. ATP + 3-Phospho-D-glycerate <=> ADP + 3-Phospho-D-glyceroyl phosphate (R01512, EC 2.7.2.3). Catalysed by phosphoglycerate kinase: pgk (C695_06950).
3) 3-Phospho-D-glyceroyl phosphate <=> D-Glyceraldehyde 3-phosphate. D-Glyceraldehyde 3-phosphate + Orthophosphate + NAD+ <=> 3-Phospho-D-glyceroyl phosphate + NADH + H+ (R01061, EC 1.2.1.12). Catalysed by glyceraldehyde 3-phosphate dehydrogenase (phosphorylating): C695_04745, C695_06955.
4) D-Glyceraldehyde 3-phosphate <=> Glycerone phosphate (R01015, EC 5.3.1.1). Catalysed by triosephosphate isomerase (TIM): tpiA (C695_00965).
5) D-Glyceraldehyde 3-phosphate + Glycerone phosphate <=> D-Fructose 1,6-bisphosphate. D-Fructose 1,6-bisphosphate <=> Glycerone phosphate + D-Glyceraldehyde 3-phosphate (R01068, EC 4.1.2.13). Catalysed by fructose-bisphosphate aldolase, class II: C695_00875.
6) D-Fructose 1,6-bisphosphate <=> D-Fructose 6-phosphate. D-Fructose 1,6-bisphosphate + H2O <=> D-Fructose 6-phosphate + Orthophosphate (R00762, EC 3.1.3.11). Catalysed by fructose-1,6-bisphosphatase I: C695_07160.
7) D-Fructose 6-phosphate + D-Glyceraldehyde 3-phosphate <=> D-Erythrose 4-phosphate + D-Xylulose 5-phosphate. Reaction R01067 (C695_05625), as in step 1 of reaction sequence 14.
8) D-Erythrose 4-phosphate + Glycerone phosphate <=> Sedoheptulose 1,7-bisphosphate. Sedoheptulose 1,7-bisphosphate <=> Glycerone phosphate + D-Erythrose 4-phosphate (R01829, EC 4.1.2.13). Catalysed by fructose-bisphosphate aldolase, class II: C695_00875.
9) From the product of step 7: D-Erythrose 4-phosphate + D-Fructose 6-phosphate <=> Sedoheptulose 7-phosphate + D-Glyceraldehyde 3-phosphate. Reaction R08575 (C695_07765), as in step 2 of reaction sequence 14.
10) From the product of step 8: Sedoheptulose 1,7-bisphosphate <=> Sedoheptulose 7-phosphate. Reaction R01845. No gene is listed for this step.
11) Sedoheptulose 7-phosphate + D-Glyceraldehyde 3-phosphate <=> D-Ribose 5-phosphate + D-Xylulose 5-phosphate. Reaction R01641 (C695_05625), as in step 3 of reaction sequence 14.
12) D-Ribose 5-phosphate <=> D-Ribulose 5-phosphate. Reaction R01056 (C695_02965), as in step 5 of reaction sequence 14.
13) From the product of step 11: D-Xylulose 5-phosphate <=> D-Ribulose 5-phosphate. Reaction R01529 (C695_07165), as in step 4 of reaction sequence 14.
14) D-Ribulose 5-phosphate <=> D-Ribulose 1,5-bisphosphate. Reaction R01523. No gene is listed for this step.

[Reaction sequence 31 (genes listed for only part of it)]
1) beta-D-Glucose 6-phosphate <=> D-Glucono-1,5-lactone 6-phosphate. Reaction R02736 (C695_05685), as in step 1 of reaction sequence 21. Alternatively: beta-D-Glucose 6-phosphate + NAD+ <=> D-Glucono-1,5-lactone 6-phosphate + NADH + H+ (R10907, EC 1.1.1.363). Catalysed by glucose-6-phosphate 1-dehydrogenase: C695_05685.
2) D-Glucono-1,5-lactone 6-phosphate <=> 6-Phospho-D-gluconate. Reaction R02035 (C695_05690), as in step 2 of reaction sequence 21.
3) 6-Phospho-D-gluconate <=> D-Ribulose 5-phosphate. Reaction R01528 or R10221. No gene is listed for this step.
4) D-Ribulose 5-phosphate <=> D-Xylulose 5-phosphate. Reaction R01529 (C695_07165), as in step 4 of reaction sequence 14.
5) From the product of step 3: D-Ribulose 5-phosphate <=> D-Ribose 5-phosphate. Reaction R01056 (C695_02965), as in step 5 of reaction sequence 14.
6) D-Ribose 5-phosphate + D-Xylulose 5-phosphate <=> Sedoheptulose 7-phosphate + D-Glyceraldehyde 3-phosphate. Reaction R01641 (C695_05625), as in step 3 of reaction sequence 14.
7) Sedoheptulose 7-phosphate + D-Glyceraldehyde 3-phosphate <=> D-Erythrose 4-phosphate + D-Fructose 6-phosphate. Reaction R08575 (C695_07765), as in step 2 of reaction sequence 14.
8) D-Erythrose 4-phosphate + D-Xylulose 5-phosphate <=> D-Fructose 6-phosphate + D-Glyceraldehyde 3-phosphate. Reaction R01067 (C695_05625), as in step 1 of reaction sequence 14.
9) D-Fructose 6-phosphate <=> alpha-D-Glucose 6-phosphate. alpha-D-Glucose 6-phosphate <=> D-Fructose 6-phosphate (R13199, EC 5.3.1.9). Catalysed by glucose-6-phosphate isomerase: pgi (C695_06025).
10) alpha-D-Glucose 6-phosphate <=> beta-D-Glucose 6-phosphate (R02739, EC 5.3.1.9). Catalysed by glucose-6-phosphate isomerase: pgi.

[Reaction sequence 32 (genes listed for only part of it)]
1) GTP <=> Formamidopyrimidine nucleoside triphosphate. Reaction R00428 (folE, C695_04940), as in step 1 of reaction sequence 4.
2) Formamidopyrimidine nucleoside triphosphate <=> 2,5-Diaminopyrimidine nucleoside triphosphate. Reaction R05046 (folE, C695_04940), as in step 2 of reaction sequence 4.
3) 2,5-Diaminopyrimidine nucleoside triphosphate <=> 2,5-Diamino-6-(5'-triphosphoryl-3',4'-trihydroxy-2'-oxopentyl)-amino-4-oxopyrimidine. Reaction R05048 (folE, C695_04940), as in step 3 of reaction sequence 4.
4) 2,5-Diamino-6-(5'-triphosphoryl-3',4'-trihydroxy-2'-oxopentyl)-amino-4-oxopyrimidine <=> 7,8-Dihydroneopterin 3'-triphosphate. Reaction R04639 (folE, C695_04940), as in step 4 of reaction sequence 4.
5) 7,8-Dihydroneopterin 3'-triphosphate <=> Dihydroneopterin phosphate. Reaction R04638. No gene is listed for this step.
6) Dihydroneopterin phosphate <=> 7,8-Dihydroneopterin. Reaction R04621. No gene is listed for this step.
7) 7,8-Dihydroneopterin <=> 6-(Hydroxymethyl)-7,8-dihydropterin. 7,8-Dihydroneopterin <=> Glycolaldehyde + 6-(Hydroxymethyl)-7,8-dihydropterin (R03504, EC 4.1.2.25). Catalysed by 7,8-dihydroneopterin aldolase/epimerase/oxygenase: C695_07840.
8) 6-(Hydroxymethyl)-7,8-dihydropterin <=> 6-Hydroxymethyl-7,8-dihydropterin diphosphate. ATP + 6-(Hydroxymethyl)-7,8-dihydropterin <=> AMP + 6-Hydroxymethyl-7,8-dihydropterin diphosphate (R03503, EC 2.7.6.3). Catalysed by 2-amino-4-hydroxy-6-hydroxymethyldihydropteridine diphosphokinase: C695_05365.
9) From the product of step 7: 6-(Hydroxymethyl)-7,8-dihydropterin <=> Dihydropteroate. 6-(Hydroxymethyl)-7,8-dihydropterin + 4-Aminobenzoate <=> Dihydropteroate + H2O (R03066, EC 2.5.1.15). Catalysed by dihydropteroate synthase: C695_06370.
10) From the product of step 8: 6-Hydroxymethyl-7,8-dihydropterin diphosphate <=> Dihydropteroate. 6-Hydroxymethyl-7,8-dihydropterin diphosphate + 4-Aminobenzoate <=> Diphosphate + Dihydropteroate (R03067, EC 2.5.1.15). Catalysed by dihydropteroate synthase: C695_06370.
11) Dihydropteroate <=> Dihydrofolate. ATP + Dihydropteroate + L-Glutamate <=> ADP + Orthophosphate + Dihydrofolate (R02237, EC 6.3.2.12, 6.3.2.17). Catalysed by dihydrofolate synthase / folylpolyglutamate synthase: C695_08025.
12) Dihydrofolate <=> Tetrahydrofolate. Reaction R00936 or R00939. No gene is listed for this step.

[Reaction sequence 33 (genes listed for only part of it)]
1) UDP-N-acetyl-alpha-D-glucosamine <=> UDP-3-O-(3-hydroxytetradecanoyl)-N-acetylglucosamine. (3R)-3-Hydroxytetradecanoyl-[acyl-carrier protein] + UDP-N-acetyl-alpha-D-glucosamine <=> Acyl-carrier protein + UDP-3-O-(3-hydroxytetradecanoyl)-N-acetylglucosamine (R04567, EC 2.3.1.129). Catalysed by UDP-N-acetylglucosamine acyltransferase: C695_07105.
2) UDP-3-O-(3-hydroxytetradecanoyl)-N-acetylglucosamine <=> UDP-3-O-(3-hydroxytetradecanoyl)-D-glucosamine. UDP-3-O-(3-hydroxytetradecanoyl)-N-acetylglucosamine + H2O <=> UDP-3-O-(3-hydroxytetradecanoyl)-D-glucosamine + Acetate (R04587, EC 3.5.1.108). Catalysed by UDP-3-O-[3-hydroxymyristoyl] N-acetylglucosamine deacetylase: lpxC (C695_05445).
3) UDP-3-O-(3-hydroxytetradecanoyl)-D-glucosamine <=> UDP-2,3-bis(3-hydroxytetradecanoyl)glucosamine. UDP-3-O-(3-hydroxytetradecanoyl)-D-glucosamine + (3R)-3-Hydroxytetradecanoyl-[acyl-carrier protein] <=> UDP-2,3-bis(3-hydroxytetradecanoyl)glucosamine + Acyl-carrier protein (R04550, EC 2.3.1.191). Catalysed by UDP-3-O-[3-hydroxymyristoyl] glucosamine N-acyltransferase: lpxD (C695_00975).
4) UDP-2,3-bis(3-hydroxytetradecanoyl)glucosamine <=> Lipid X. UDP-2,3-bis(3-hydroxytetradecanoyl)glucosamine + H2O <=> UMP + Lipid X (R04549, EC 3.6.1.54). Catalysed by UDP-2,3-diacylglucosamine hydrolase: C695_02000.
5) UDP-2,3-bis(3-hydroxytetradecanoyl)glucosamine + Lipid X <=> Lipid A disaccharide. UDP-2,3-bis(3-hydroxytetradecanoyl)glucosamine + Lipid X <=> UDP + Lipid A disaccharide (R04606, EC 2.4.1.182). Catalysed by lipid-A-disaccharide synthase: C695_04450.
6) Lipid A disaccharide <=> 2,3,2'3'-Tetrakis(3-hydroxytetradecanoyl)-D-glucosaminyl-1,6-beta-D-glucosamine 1,4'-bisphosphate. ATP + Lipid A disaccharide <=> ADP + 2,3,2'3'-Tetrakis(3-hydroxytetradecanoyl)-D-glucosaminyl-1,6-beta-D-glucosamine 1,4'-bisphosphate (R04657, EC 2.7.1.130). Catalysed by tetraacyldisaccharide 4'-kinase: lpxK (C695_01660).
7) 2,3,2'3'-Tetrakis(3-hydroxytetradecanoyl)-D-glucosaminyl-1,6-beta-D-glucosamine 1,4'-bisphosphate <=> 3-Deoxy-D-manno-octulosonyl-lipid IV(A). 2,3,2'3'-Tetrakis(3-hydroxytetradecanoyl)-D-glucosaminyl-1,6-beta-D-glucosamine 1,4'-bisphosphate + CMP-3-deoxy-D-manno-octulosonate <=> 3-Deoxy-D-manno-octulosonyl-lipid IV(A) + CMP (R04658, EC 2.4.99.12). Catalysed by 3-deoxy-D-manno-octulosonic-acid transferase: C695_04930.
8) 3-Deoxy-D-manno-octulosonyl-lipid IV(A) <=> KDO2-lipid IVA. 3-Deoxy-D-manno-octulosonyl-lipid IV(A) + CMP-3-deoxy-D-manno-octulosonate <=> KDO2-lipid IVA + CMP (R05074, EC 2.4.99.13). Catalysed by 3-deoxy-D-manno-octulosonic-acid transferase: C695_04930.
9) KDO2-lipid IVA <=> Lauroyl-KDO2-lipid IV(A). Dodecanoyl-[acyl-carrier protein] + KDO2-lipid IVA <=> Lauroyl-KDO2-lipid IV(A) + Acyl-carrier protein (R05146, EC 2.3.1.241). Catalysed by Kdo2-lipid IVA lauroyltransferase/acyltransferase: C695_01410.
10) Lauroyl-KDO2-lipid IV(A) <=> KDO2-lipid A. Reaction R05075. No gene is listed for this step.

[Reaction sequence 34 (genes listed for only part of it)]
1) L-Aspartate <=> 4-Phospho-L-aspartate. Reaction R00480 (C695_06355), as in step 1 of reaction sequence 9.
2) 4-Phospho-L-aspartate <=> L-Aspartate 4-semialdehyde. Reaction R02291 (C695_06160), as in step 2 of reaction sequence 9.
3) L-Aspartate 4-semialdehyde <=> (2S,4S)-4-Hydroxy-2,3,4,5-tetrahydrodipicolinate. L-Aspartate 4-semialdehyde + Pyruvate <=> (2S,4S)-4-Hydroxy-2,3,4,5-tetrahydrodipicolinate + H2O (R10147, EC 4.3.3.7). Catalysed by 4-hydroxy-tetrahydrodipicolinate synthase: C695_05250.
4) (2S,4S)-4-Hydroxy-2,3,4,5-tetrahydrodipicolinate <=> 2,3,4,5-Tetrahydrodipicolinate. 2,3,4,5-Tetrahydrodipicolinate + NAD+ + H2O <=> (2S,4S)-4-Hydroxy-2,3,4,5-tetrahydrodipicolinate + NADH + H+ (R04198, EC 1.17.1.8). Catalysed by 4-hydroxy-tetrahydrodipicolinate reductase: C695_02620. Alternatively: 2,3,4,5-Tetrahydrodipicolinate + NADP+ + H2O <=> (2S,4S)-4-Hydroxy-2,3,4,5-tetrahydrodipicolinate + NADPH + H+ (R04199, EC 1.17.1.8). Catalysed by 4-hydroxy-tetrahydrodipicolinate reductase: C695_02620.
5) 2,3,4,5-Tetrahydrodipicolinate <=> N-Succinyl-2-L-amino-6-oxoheptanedioate. Succinyl-CoA + 2,3,4,5-Tetrahydrodipicolinate + H2O <=> CoA + N-Succinyl-2-L-amino-6-oxoheptanedioate (R04365, EC 2.3.1.117). Catalysed by 2,3,4,5-tetrahydropyridine-2,6-dicarboxylate N-succinyltransferase: C695_03245.
6) N-Succinyl-2-L-amino-6-oxoheptanedioate <=> N-Succinyl-LL-2,6-diaminoheptanedioate. Reaction R04475. No gene is listed for this step.
7) N-Succinyl-LL-2,6-diaminoheptanedioate <=> LL-2,6-Diaminoheptanedioate. N-Succinyl-LL-2,6-diaminoheptanedioate + H2O <=> Succinate + LL-2,6-Diaminoheptanedioate (R02734, EC 3.5.1.18). Catalysed by succinyl-diaminopimelate desuccinylase: C695_01065.
8) LL-2,6-Diaminoheptanedioate <=> meso-2,6-Diaminoheptanedioate (R02735, EC 5.1.1.7). Catalysed by diaminopimelate epimerase: dapF (C695_02925).
9) meso-2,6-Diaminoheptanedioate <=> L-Lysine. meso-2,6-Diaminoheptanedioate <=> L-Lysine + CO2 (R00451, EC 4.1.1.20). Catalysed by diaminopimelate decarboxylase: C695_01460.

[Reaction sequence 35 (genes listed for only part of it)]
1) Acetyl-CoA <=> Pyruvate. 2 Reduced ferredoxin + Acetyl-CoA + CO2 + 2 H+ <=> 2 Oxidized ferredoxin + Pyruvate + CoA (R01196, EC 1.2.7.1, 1.2.7.11). Catalysed by pyruvate ferredoxin oxidoreductase alpha subunit: porA (C695_05730); pyruvate ferredoxin oxidoreductase beta subunit: C695_05735; pyruvate ferredoxin oxidoreductase delta subunit: porD (C695_05725); pyruvate ferredoxin oxidoreductase gamma subunit: C695_05720; 2-oxoglutarate/2-oxoacid ferredoxin oxidoreductase subunit alpha: oorA; 2-oxoglutarate/2-oxoacid ferredoxin oxidoreductase subunit beta: oorB. Alternatively: Pyruvate + CoA + Oxidized flavodoxin <=> Acetyl-CoA + CO2 + Reduced flavodoxin (R10866, EC 1.2.8.1). Catalysed by pyruvate synthase (flavodoxin) subunit D: porD.
2) Pyruvate <=> Phosphoenolpyruvate. ATP + Pyruvate + H2O <=> AMP + Phosphoenolpyruvate + Orthophosphate (R00199, EC 2.7.9.2). Catalysed by pyruvate, water dikinase: C695_00595.
3) Phosphoenolpyruvate <=> Oxaloacetate. Reaction R00345. No gene is listed for this step.
4) Oxaloacetate <=> (S)-Malate. Reaction R00342. No gene is listed for this step.
5) (S)-Malate <=> Fumarate. Reaction R01082 (fumC), as in step 9 of reaction sequence 29.
6) Fumarate <=> Succinate. Reaction R02164 (C695_00955, frdB, C695_00960), as in step 8 of reaction sequence 29.
7) Succinate <=> Succinyl-CoA. Reaction R00405. No gene is listed for this step.
8) Succinyl-CoA <=> 2-Oxoglutarate. Reaction R01197 (oorA, oorB, oorD, oorC), as in the alternative to steps 4-5 of reaction sequence 29.
9) 2-Oxoglutarate <=> Isocitrate. Reaction R00267 (C695_00125), as in step 3 of reaction sequence 6.
10) Isocitrate <=> cis-Aconitate. Reaction R01900 (C695_04005), as in step 2 of reaction sequence 6.
11) cis-Aconitate <=> Citrate. Reaction R01325 (C695_04005), as in step 2 of reaction sequence 6.
12) Citrate <=> (3S)-Citryl-CoA. Reaction R01322. No gene is listed for this step.
13) (3S)-Citryl-CoA <=> Oxaloacetate + Acetyl-CoA. Reaction R00354. No gene is listed for this step.

[Reaction sequence 36 (genes listed for only part of it)]
1) Malonyl-[acyl-carrier protein] <=> Malonyl-[acp] methyl ester. S-Adenosyl-L-methionine + Malonyl-[acyl-carrier protein] <=> S-Adenosyl-L-homocysteine + Malonyl-[acp] methyl ester (R09543, EC 2.1.1.197). Catalysed by malonyl-CoA O-methyltransferase: C695_06490.
2) Malonyl-[acp] methyl ester <=> 3-Ketoglutaryl-[acp] methyl ester. Malonyl-[acp] methyl ester + Malonyl-[acyl-carrier protein] <=> 3-Ketoglutaryl-[acp] methyl ester + CO2 + Acyl-carrier protein (R10115, EC 2.3.1.179). Catalysed by 3-oxoacyl-[acyl-carrier-protein] synthase II: C695_02880.
3) 3-Ketoglutaryl-[acp] methyl ester <=> 3-Hydroxyglutaryl-[acp] methyl ester. 3-Ketoglutaryl-[acp] methyl ester + NADPH + H+ <=> 3-Hydroxyglutaryl-[acp] methyl ester + NADP+ (R10116, EC 1.1.1.100). Catalysed by 3-oxoacyl-[acyl-carrier protein] reductase: fabG.
4) 3-Hydroxyglutaryl-[acp] methyl ester <=> Enoylglutaryl-[acp] methyl ester. 3-Hydroxyglutaryl-[acp] methyl ester <=> Enoylglutaryl-[acp] methyl ester + H2O (R10117, EC 4.2.1.59). Catalysed by 3-hydroxyacyl-[acyl-carrier-protein] dehydratase: fabZ.
5) Enoylglutaryl-[acp] methyl ester <=> Glutaryl-[acp] methyl ester. Enoylglutaryl-[acp] methyl ester + NADPH + H+ <=> Glutaryl-[acp] methyl ester + NADP+ (R10118, EC 1.3.1.10). Catalysed by enoyl-[acyl-carrier protein] reductase I: C695_00970.
6) Glutaryl-[acp] methyl ester <=> 3-Ketopimeloyl-[acp] methyl ester. Glutaryl-[acp] methyl ester + Malonyl-[acyl-carrier protein] <=> 3-Ketopimeloyl-[acp] methyl ester + CO2 + Acyl-carrier protein (R10119, EC 2.3.1.179). Catalysed by 3-oxoacyl-[acyl-carrier-protein] synthase II: C695_02880.
7) 3-Ketopimeloyl-[acp] methyl ester <=> 3-Hydroxypimeloyl-[acp] methyl ester. 3-Ketopimeloyl-[acp] methyl ester + NADPH + H+ <=> 3-Hydroxypimeloyl-[acp] methyl ester + NADP+ (R10120, EC 1.1.1.100). Catalysed by 3-oxoacyl-[acyl-carrier protein] reductase: fabG.
8) 3-Hydroxypimeloyl-[acp] methyl ester <=> Enoylpimeloyl-[acp] methyl ester. 3-Hydroxypimeloyl-[acp] methyl ester <=> Enoylpimeloyl-[acp] methyl ester + H2O (R10121, EC 4.2.1.59). Catalysed by 3-hydroxyacyl-[acyl-carrier-protein] dehydratase: fabZ.
9) Enoylpimeloyl-[acp] methyl ester <=> Pimeloyl-[acyl-carrier protein] methyl ester. Enoylpimeloyl-[acp] methyl ester + NADPH + H+ <=> Pimeloyl-[acyl-carrier protein] methyl ester + NADP+ (R10122, EC 1.3.1.10). Catalysed by enoyl-[acyl-carrier protein] reductase I: C695_00970.
10) Pimeloyl-[acyl-carrier protein] methyl ester <=> Pimeloyl-[acyl-carrier protein]. Reaction R09725. No gene is listed for this step.

[Reaction sequence 37 (genes listed for only part of it)]
1) GTP <=> 2,5-Diamino-6-(5-phospho-D-ribosylamino)pyrimidin-4(3H)-one. GTP + 4 H2O <=> Formate + 2,5-Diamino-6-(5-phospho-D-ribosylamino)pyrimidin-4(3H)-one + 2 Orthophosphate (R00425, EC 3.5.4.25). Catalysed by GTP cyclohydrolase II: ribA (C695_04115); 3,4-dihydroxy 2-butanone 4-phosphate synthase / GTP cyclohydrolase II: C695_04125.
2) 2,5-Diamino-6-(5-phospho-D-ribosylamino)pyrimidin-4(3H)-one <=> 5-Amino-6-(5'-phosphoribosylamino)uracil. 2,5-Diamino-6-(5-phospho-D-ribosylamino)pyrimidin-4(3H)-one + H2O <=> 5-Amino-6-(5'-phosphoribosylamino)uracil + Ammonia (R03459, EC 3.5.4.26). Catalysed by diaminohydroxyphosphoribosylaminopyrimidine deaminase / 5-amino-6-(5-phosphoribosylamino)uracil reductase: C695_07815.
3) 5-Amino-6-(5'-phosphoribosylamino)uracil <=> 5-Amino-6-(5'-phospho-D-ribitylamino)uracil. 5-Amino-6-(5'-phospho-D-ribitylamino)uracil + NADP+ <=> 5-Amino-6-(5'-phosphoribosylamino)uracil + NADPH + H+ (R03458, EC 1.1.1.193). Catalysed by diaminohydroxyphosphoribosylaminopyrimidine deaminase / 5-amino-6-(5-phosphoribosylamino)uracil reductase: C695_07815.
4) 5-Amino-6-(5'-phospho-D-ribitylamino)uracil <=> 5-Amino-6-(1-D-ribitylamino)uracil. Reaction R07280. No gene is listed for this step.
5) New starting compound: D-Ribulose 5-phosphate <=> L-3,4-Dihydroxybutan-2-one 4-phosphate. D-Ribulose 5-phosphate <=> L-3,4-Dihydroxybutan-2-one 4-phosphate + Formate (R07281, EC 4.1.99.12). Catalysed by 3,4-dihydroxy 2-butanone 4-phosphate synthase / GTP cyclohydrolase II: C695_04125.
6) 5-Amino-6-(1-D-ribitylamino)uracil + L-3,4-Dihydroxybutan-2-one 4-phosphate <=> 6,7-Dimethyl-8-(D-ribityl)lumazine. 5-Amino-6-(1-D-ribitylamino)uracil + L-3,4-Dihydroxybutan-2-one 4-phosphate <=> 6,7-Dimethyl-8-(D-ribityl)lumazine + 2 H2O + Orthophosphate (R04457, EC 2.5.1.78). Catalysed by 6,7-dimethyl-8-ribityllumazine synthase: ribH (C695_00010).
7) 6,7-Dimethyl-8-(D-ribityl)lumazine <=> Riboflavin. 2 6,7-Dimethyl-8-(D-ribityl)lumazine <=> Riboflavin + 5-Amino-6-(1-D-ribitylamino)uracil (R00066, EC 2.5.1.9). Catalysed by riboflavin synthase: C695_08170.
8) Riboflavin <=> FMN. ATP + Riboflavin <=> ADP + FMN (R00549, EC 2.7.1.26). Catalysed by riboflavin kinase / FMN adenylyltransferase: C695_05620.
9) FMN <=> FAD. ATP + FMN <=> Diphosphate + FAD (R00161, EC 2.7.7.2). Catalysed by riboflavin kinase / FMN adenylyltransferase: C695_05620.

[Reaction sequence 38 (genes listed for only part of it)]
1) alpha-D-Glucose <=> alpha-D-Glucose 6-phosphate. Reaction R01786 (glk), as in step 1 of reaction sequence 24.
2) alpha-D-Glucose 6-phosphate <=> D-Fructose 6-phosphate. Reaction R13199 (pgi), as in step 9 of reaction sequence 31.
3) D-Fructose 6-phosphate <=> D-Fructose 1,6-bisphosphate. Reaction R00756 or R05805. No gene is listed for this step.
4) D-Fructose 1,6-bisphosphate <=> Glycerone phosphate + D-Glyceraldehyde 3-phosphate. Reaction R01068 (C695_00875), as in step 5 of reaction sequence 30.
5) Glycerone phosphate <=> D-Glyceraldehyde 3-phosphate. Reaction R01015 (tpiA), as in step 4 of reaction sequence 30.
6) D-Glyceraldehyde 3-phosphate <=> 3-Phospho-D-glyceroyl phosphate. Reaction R01061 (C695_04745, C695_06955), as in step 3 of reaction sequence 30.
7) 3-Phospho-D-glyceroyl phosphate <=> 3-Phospho-D-glycerate. Reaction R01512 (pgk), as in step 2 of reaction sequence 30.
8) 3-Phospho-D-glycerate <=> 2-Phospho-D-glycerate. 2-Phospho-D-glycerate <=> 3-Phospho-D-glycerate (R01518, EC 5.4.2.12). Catalysed by 2,3-bisphosphoglycerate-independent phosphoglycerate mutase: C695_05015.
9) 2-Phospho-D-glycerate <=> Phosphoenolpyruvate. 2-Phospho-D-glycerate <=> Phosphoenolpyruvate + H2O (R00658, EC 4.2.1.11). Catalysed by enolase 1/2/3: eno (C695_00770).
10) Phosphoenolpyruvate <=> Pyruvate. Reaction R00200. No gene is listed for this step.

[Reaction sequence 39 (genes listed for only part of it)]
1) D-Glyceraldehyde 3-phosphate + Pyruvate <=> 1-Deoxy-D-xylulose 5-phosphate. Pyruvate + D-Glyceraldehyde 3-phosphate <=> 1-Deoxy-D-xylulose 5-phosphate + CO2 (R05636, EC 2.2.1.7). Catalysed by 1-deoxy-D-xylulose-5-phosphate synthase: C695_01795.
2) 1-Deoxy-D-xylulose 5-phosphate <=> 2-C-Methyl-D-erythritol 4-phosphate. 2-C-Methyl-D-erythritol 4-phosphate + NADP+ <=> 1-Deoxy-D-xylulose 5-phosphate + NADPH + H+ (R05688, EC 1.1.1.267). Catalysed by 1-deoxy-D-xylulose-5-phosphate reductoisomerase: C695_01090.
3) 2-C-Methyl-D-erythritol 4-phosphate <=> 4-(Cytidine 5'-diphospho)-2-C-methyl-D-erythritol. 2-C-Methyl-D-erythritol 4-phosphate + CTP <=> 4-(Cytidine 5'-diphospho)-2-C-methyl-D-erythritol + Diphosphate (R05633, EC 2.7.7.60). Catalysed by 2-C-methyl-D-erythritol 4-phosphate cytidylyltransferase / 2-C-methyl-D-erythritol 2,4-cyclodiphosphate synthase: ispDF (C695_05280).
4) 4-(Cytidine 5'-diphospho)-2-C-methyl-D-erythritol <=> 2-Phospho-4-(cytidine 5'-diphospho)-2-C-methyl-D-erythritol. 4-(Cytidine 5'-diphospho)-2-C-methyl-D-erythritol + ATP <=> 2-Phospho-4-(cytidine 5'-diphospho)-2-C-methyl-D-erythritol + ADP (R05634, EC 2.7.1.148). Catalysed by 4-diphosphocytidyl-2-C-methyl-D-erythritol kinase: C695_07485.
5) 2-Phospho-4-(cytidine 5'-diphospho)-2-C-methyl-D-erythritol <=> 2-C-Methyl-D-erythritol 2,4-cyclodiphosphate. 2-Phospho-4-(cytidine 5'-diphospho)-2-C-methyl-D-erythritol <=> 2-C-Methyl-D-erythritol 2,4-cyclodiphosphate + CMP (R05637, EC 4.6.1.12). Catalysed by 2-C-methyl-D-erythritol 4-phosphate cytidylyltransferase / 2-C-methyl-D-erythritol 2,4-cyclodiphosphate synthase: ispDF.
6) 2-C-Methyl-D-erythritol 2,4-cyclodiphosphate <=> 1-Hydroxy-2-methyl-2-butenyl 4-diphosphate. 2-C-Methyl-D-erythritol 2,4-cyclodiphosphate + 2 Reduced ferredoxin <=> 1-Hydroxy-2-methyl-2-butenyl 4-diphosphate + H2O + 2 Oxidized ferredoxin (R08689, EC 1.17.7.1). Catalysed by (E)-4-hydroxy-3-methylbut-2-enyl-diphosphate synthase: ispG (C695_03240). Alternatively: 1-Hydroxy-2-methyl-2-butenyl 4-diphosphate + H2O + Oxidized flavodoxin <=> 2-C-Methyl-D-erythritol 2,4-cyclodiphosphate + Reduced flavodoxin (R10859, EC 1.17.7.3). Catalysed by (E)-4-hydroxy-3-methylbut-2-enyl-diphosphate synthase: ispG.
7) 1-Hydroxy-2-methyl-2-butenyl 4-diphosphate <=> Isopentenyl diphosphate. 1-Hydroxy-2-methyl-2-butenyl 4-diphosphate + 2 Reduced ferredoxin + 2 H+ <=> Isopentenyl diphosphate + 2 Oxidized ferredoxin + H2O (R05884, EC 1.17.7.4). Catalysed by 4-hydroxy-3-methylbut-2-en-1-yl diphosphate reductase: ispH (C695_02030).
8) Isopentenyl diphosphate <=> Dimethylallyl diphosphate. Reaction R01123. No gene is listed for this step.

[Reaction sequence 40 (genes listed for only part of it)]
1) Pyruvate <=> (S)-2-Acetolactate. Reaction R00226. No gene is listed for this step.
2) (S)-2-Acetolactate <=> 3-Hydroxy-3-methyl-2-oxobutanoic acid (R05071, EC 1.1.1.86). Catalysed by ketol-acid reductoisomerase: C695_01670.
3) 3-Hydroxy-3-methyl-2-oxobutanoic acid => (R)-2,3-Dihydroxy-3-methylbutanoate. (R)-2,3-Dihydroxy-3-methylbutanoate + NADP+ <=> 3-Hydroxy-3-methyl-2-oxobutanoic acid + NADPH + H+ (R04440, EC 1.1.1.86). Catalysed by ketol-acid reductoisomerase: C695_01670.
Alternative to steps 2-3: (S)-2-Acetolactate => (R)-2,3-Dihydroxy-3-methylbutanoate. (R)-2,3-Dihydroxy-3-methylbutanoate + NADP+ <=> (S)-2-Acetolactate + NADPH + H+ (R04439, EC 1.1.1.86). Catalysed by ketol-acid reductoisomerase: C695_01670.
4) (R)-2,3-Dihydroxy-3-methylbutanoate <=> 3-Methyl-2-oxobutanoic acid. Reaction R04441. No gene is listed for this step.

Name of this pathway: Metabolic pathways - Helicobacter pylori Rif1
KEGG pathway her01100
